# Glycine, serine and threonine metabolism - Bdellovibrio sp. ZAP7
KEGG pathway bdz00260
Organism: Bdellovibrio sp. ZAP7 (Prokaryotes > Bacteria > Bdellovibrionota > Bdellovibrio)
Genes are placed on KEGG's reference pathway by orthology. The organism may not use every step.
Class: Metabolism > Amino acid metabolism

Glycine cleavage system (module M00621, complete in this genome):
1) Glycine + Lipoylprotein <=> [Protein]-S8-aminomethyldihydrolipoyllysine + CO2 (R03425, EC 1.4.4.2). Catalysed by glycine cleavage system P protein (glycine dehydrogenase): gcvP (DOM22_16795).
2) [Protein]-S8-aminomethyldihydrolipoyllysine + Tetrahydrofolate <=> Dihydrolipoylprotein + 5,10-Methylenetetrahydrofolate + Ammonia (R04125, EC 2.1.2.10). Catalysed by glycine cleavage system T protein (aminomethyltransferase): gcvT (DOM22_16830).
3) Dihydrolipoylprotein => Lipoylprotein. Dihydrolipoylprotein + NAD+ <=> Lipoylprotein + NADH + H+ (R03815, EC 1.8.1.4). Catalysed by dihydrolipoyl dehydrogenase: lpdA (DOM22_06180), lpdA (DOM22_16440).
4) From the substrate of step 2: Glycine + Tetrahydrofolate => Ammonia + 5,10-Methylenetetrahydrofolate. Glycine + Tetrahydrofolate + NAD+ <=> 5,10-Methylenetetrahydrofolate + Ammonia + CO2 + NADH + H+ (R01221, EC 1.4.1.27). Catalysed by glycine cleavage system P protein (glycine dehydrogenase): gcvP; dihydrolipoyl dehydrogenase: lpdA; glycine cleavage system T protein (aminomethyltransferase): gcvT; glycine cleavage system H protein: DOM22_01275, gcvH (DOM22_16825).

Cysteine biosynthesis, homocysteine + serine => cysteine (module M00338, complete in this genome):
1) L-Serine + L-Homocysteine => L-Cystathionine. L-Serine + L-Homocysteine <=> L-Cystathionine + H2O (R01290, EC 4.2.1.22). Catalysed by cystathionine beta-synthase: DOM22_19525.
2) L-Cystathionine <=> L-Cysteine. L-Cystathionine + H2O <=> L-Cysteine + Ammonia + 2-Oxobutanoate (R01001, EC 4.4.1.1). Catalysed by cystathionine gamma-lyase: DOM22_19520.

Further reactions:
* L-Aspartate => 4-Phospho-L-aspartate. ATP + L-Aspartate <=> ADP + 4-Phospho-L-aspartate (R00480, EC 2.7.2.4). Catalysed by aspartate kinase: DOM22_00725, DOM22_02325.
* 4-Phospho-L-aspartate => L-Aspartate 4-semialdehyde. L-Aspartate 4-semialdehyde + Orthophosphate + NADP+ <=> 4-Phospho-L-aspartate + NADPH + H+ (R02291, EC 1.2.1.11). Catalysed by aspartate-semialdehyde dehydrogenase: DOM22_02175.
* Glycine <=> L-Serine. 5,10-Methylenetetrahydrofolate + Glycine + H2O <=> Tetrahydrofolate + L-Serine (R00945, EC 2.1.2.1). Catalysed by glycine hydroxymethyltransferase: glyA (DOM22_10275).
* L-Serine => Pyruvate. L-Serine <=> Pyruvate + Ammonia (R00220, EC 4.3.1.19). Catalysed by threonine dehydratase: DOM22_15035.
* 3-Phospho-D-glycerate <=> 3-Phosphonooxypyruvate. 3-Phospho-D-glycerate + NAD+ <=> 3-Phosphonooxypyruvate + NADH + H+ (R01513, EC 1.1.1.95). Catalysed by D-3-phosphoglycerate dehydrogenase / 2-oxoglutarate reductase: DOM22_07800, DOM22_04445.
* L-Threonine <=> Glycine. L-Threonine <=> Glycine + Acetaldehyde (R00751, EC 4.1.2.48). Catalysed by threonine aldolase: DOM22_11480.
* Glycine <=> L-Allothreonine. L-Allothreonine <=> Glycine + Acetaldehyde (R06171, EC 4.1.2.48). Catalysed by threonine aldolase: DOM22_11480.
* L-Allothreonine => L-2-Amino-3-oxobutanoic acid. L-Allothreonine + NADP+ <=> L-2-Amino-3-oxobutanoic acid + NADPH + H+ (R10851, EC 1.1.1.381). Catalysed by 3-hydroxy acid dehydrogenase / malonic semialdehyde reductase: DOM22_06955.
* L-Threonine => 2-Oxobutanoate. L-Threonine <=> 2-Oxobutanoate + Ammonia (R00996, EC 4.3.1.19). Catalysed by threonine dehydratase: DOM22_15035.
* L-Serine => L-Cysteine. L-Serine + Hydrogen sulfide <=> L-Cysteine + H2O (R00891, EC 4.2.1.22). Catalysed by cystathionine beta-synthase: DOM22_19525.
* L-Serine => Phosphatidylserine. CDP-diacylglycerol + L-Serine <=> CMP + Phosphatidylserine (R01800, EC 2.7.8.8). Catalysed by CDP-diacylglycerol---serine O-phosphatidyltransferase: pssA (DOM22_02170).
* 2-Phospho-D-glycerate <=> 3-Phospho-D-glycerate (R01518, EC 5.4.2.11). Catalysed by 2,3-bisphosphoglycerate-dependent phosphoglycerate mutase: DOM22_06235.

Modules complete in this genome:
* Cysteine biosynthesis, homocysteine + serine => cysteine (M00338)
* Glycine cleavage system (M00621)
